Metabolic pathways - Corynebacterium uberis (part 2 of 5)
KEGG pathway cuw01100
Organism: Corynebacterium uberis (Prokaryotes > Bacteria > Actinomycetota > Corynebacterium)
Projected from a reference pathway through KEGG orthologs, so not all of it need apply to this organism.
Only part of this genome's gene assignments is listed here.

Methylcitrate cycle (module M00982, complete in this genome):
3. 2-Methyl-trans-aconitate <=> (Z)-But-2-ene-1,2,3-tricarboxylate. Reaction R11264.
  Alternative to steps 2-3: 2-Methylcitrate <=> (Z)-But-2-ene-1,2,3-tricarboxylate. 2-Methylcitrate <=> (Z)-But-2-ene-1,2,3-tricarboxylate + H2O (R04424, EC 4.2.1.79). Catalysed by 2-methylcitrate dehydratase: LH390_02630.
4. (Z)-But-2-ene-1,2,3-tricarboxylate <=> (2S,3R)-3-Hydroxybutane-1,2,3-tricarboxylate. (2S,3R)-3-Hydroxybutane-1,2,3-tricarboxylate <=> (Z)-But-2-ene-1,2,3-tricarboxylate + H2O (R04425, EC 4.2.1.99). Catalysed by aconitate hydratase A / 2-methylisocitrate dehydratase: can (LH390_05955).
5. (2S,3R)-3-Hydroxybutane-1,2,3-tricarboxylate <=> Succinate. (2S,3R)-3-Hydroxybutane-1,2,3-tricarboxylate <=> Pyruvate + Succinate (R00409, EC 4.1.3.30). Catalysed by methylisocitrate lyase: prpB (LH390_02635).
6. Succinate <=> Fumarate. Quinone + Succinate <=> Hydroquinone + Fumarate (R02164, EC 1.3.5.1). Catalysed by succinate dehydrogenase flavoprotein subunit: LH390_01145; succinate dehydrogenase iron-sulfur subunit: LH390_01150.
7. Fumarate <=> (S)-Malate. (S)-Malate <=> Fumarate + H2O (R01082, EC 4.2.1.2). Catalysed by fumarate hydratase, class II: LH390_03940.
8. (S)-Malate <=> Oxaloacetate. (S)-Malate + NAD+ <=> Oxaloacetate + NADH + H+ (R00342, EC 1.1.1.37). Catalysed by malate dehydrogenase: LH390_08595. Alternatively: (S)-Malate + Quinone <=> Oxaloacetate + Hydroquinone (R00361, EC 1.1.5.4). Catalysed by malate dehydrogenase (quinone): mqo (LH390_06970).

Citrate cycle, first carbon oxidation, oxaloacetate => 2-oxoglutarate (module M00010, complete in this genome):
1. Oxaloacetate + Acetyl-CoA <=> Citrate. Citrate + CoA <=> Acetyl-CoA + H2O + Oxaloacetate (R00351, EC 2.3.3.1, 2.3.3.5). Catalysed by citrate synthase: LH390_03175; 2-methylcitrate synthase: LH390_02640.
2. Citrate <=> Isocitrate. Citrate <=> cis-Aconitate + H2O (R01325, EC 4.2.1.3). Catalysed by aconitate hydratase: can. Then: Isocitrate <=> cis-Aconitate + H2O (R01900, EC 4.2.1.3). Catalysed by aconitate hydratase: can. Alternatively: Citrate <=> Isocitrate (R01324, EC 4.2.1.3). Catalysed by aconitate hydratase: can.
3. Isocitrate <=> 2-Oxoglutarate. Isocitrate + NADP+ <=> Oxalosuccinate + NADPH + H+ (R01899, EC 1.1.1.42). Catalysed by isocitrate dehydrogenase: LH390_02510. Then: Oxalosuccinate <=> 2-Oxoglutarate + CO2 (R00268, EC 1.1.1.42). Catalysed by isocitrate dehydrogenase: LH390_02510. Alternatively: Isocitrate + NADP+ <=> 2-Oxoglutarate + CO2 + NADPH + H+ (R00267, EC 1.1.1.42). Catalysed by isocitrate dehydrogenase: LH390_02510.

Pyrimidine deoxyribonucleotide biosynthesis, UDP => dTTP (module M00938, complete in this genome):
1. UDP <=> dUDP. Reaction R02018 (nrdE, nrdF), as in step 7 of module M00053.
2. dUDP <=> dUTP. Reaction R02331 (ndk), as in step 8 of module M00053.
3. dUTP <=> dUMP. dUTP + H2O <=> dUMP + Diphosphate (R02100, EC 3.6.1.23). Catalysed by dUTP diphosphatase: dut (LH390_06555).
4. dUMP <=> dTMP. dUMP + 5,10-Methylenetetrahydrofolate <=> Dihydrofolate + dTMP (R02101, EC 2.1.1.45). Catalysed by thymidylate synthase: LH390_03215. Alternatively: 5,10-Methylenetetrahydrofolate + dUMP + NADPH + H+ <=> Tetrahydrofolate + dTMP + NADP+ (R06613, EC 2.1.1.148). Catalysed by thymidylate synthase (FAD): thyX (LH390_06820).
5. dTMP <=> dTDP. ATP + dTMP <=> ADP + dTDP (R02094, EC 2.7.4.9). Catalysed by dTMP kinase: LH390_02790.
6. dTDP <=> dTTP. ATP + dTDP <=> ADP + dTTP (R02093, EC 2.7.4.6). Catalysed by nucleoside-diphosphate kinase: ndk.

UDP-MurNAc biosynthesis, Fru-6P => UDP-MurNAc (module M00995, complete in this genome):
1. D-Fructose 6-phosphate <=> D-Glucosamine 6-phosphate. L-Glutamine + D-Fructose 6-phosphate <=> L-Glutamate + D-Glucosamine 6-phosphate (R00768, EC 2.6.1.16). Catalysed by glutamine---fructose-6-phosphate transaminase (isomerizing): glmS (LH390_02180).
2. D-Glucosamine 6-phosphate <=> alpha-D-Glucosamine 1-phosphate. alpha-D-Glucosamine 1-phosphate <=> D-Glucosamine 6-phosphate (R02060, EC 5.4.2.10). Catalysed by phosphoglucosamine mutase: glmM (LH390_02155).
3. alpha-D-Glucosamine 1-phosphate <=> N-Acetyl-alpha-D-glucosamine 1-phosphate. Acetyl-CoA + alpha-D-Glucosamine 1-phosphate <=> CoA + N-Acetyl-alpha-D-glucosamine 1-phosphate (R05332, EC 2.3.1.157). Catalysed by bifunctional UDP-N-acetylglucosamine pyrophosphorylase / glucosamine-1-phosphate N-acetyltransferase: glmU (LH390_03680).
4. N-Acetyl-alpha-D-glucosamine 1-phosphate <=> UDP-N-acetyl-alpha-D-glucosamine. UTP + N-Acetyl-alpha-D-glucosamine 1-phosphate <=> Diphosphate + UDP-N-acetyl-alpha-D-glucosamine (R00416, EC 2.7.7.23). Catalysed by bifunctional UDP-N-acetylglucosamine pyrophosphorylase / glucosamine-1-phosphate N-acetyltransferase: glmU.
5. UDP-N-acetyl-alpha-D-glucosamine <=> UDP-N-acetyl-3-(1-carboxyvinyl)-D-glucosamine. Phosphoenolpyruvate + UDP-N-acetyl-alpha-D-glucosamine <=> UDP-N-acetyl-3-(1-carboxyvinyl)-D-glucosamine + Orthophosphate (R00660, EC 2.5.1.7). Catalysed by UDP-N-acetylglucosamine 1-carboxyvinyltransferase: murA (LH390_09410).
6. UDP-N-acetyl-3-(1-carboxyvinyl)-D-glucosamine <=> UDP-N-acetylmuramate. UDP-N-acetylmuramate + NAD+ <=> UDP-N-acetyl-3-(1-carboxyvinyl)-D-glucosamine + NADH + H+ (R03191, EC 1.3.1.98). Catalysed by UDP-N-acetylmuramate dehydrogenase: LH390_01195. Alternatively: UDP-N-acetylmuramate + NADP+ <=> UDP-N-acetyl-3-(1-carboxyvinyl)-D-glucosamine + NADPH + H+ (R03192, EC 1.3.1.98). Catalysed by UDP-N-acetylmuramate dehydrogenase: LH390_01195.

Shikimate pathway, phosphoenolpyruvate + erythrose-4P => chorismate (module M00022, complete in this genome):
1. Phosphoenolpyruvate + D-Erythrose 4-phosphate <=> 2-Dehydro-3-deoxy-D-arabino-heptonate 7-phosphate. Phosphoenolpyruvate + D-Erythrose 4-phosphate + H2O <=> 2-Dehydro-3-deoxy-D-arabino-heptonate 7-phosphate + Orthophosphate (R01826, EC 2.5.1.54). Catalysed by 3-deoxy-7-phosphoheptulonate synthase: LH390_07700.
2. 2-Dehydro-3-deoxy-D-arabino-heptonate 7-phosphate <=> 3-Dehydroquinate. 2-Dehydro-3-deoxy-D-arabino-heptonate 7-phosphate <=> 3-Dehydroquinate + Orthophosphate (R03083, EC 4.2.3.4). Catalysed by 3-dehydroquinate synthase: aroB (LH390_06265).
3. 3-Dehydroquinate <=> 3-Dehydroshikimate. 3-Dehydroquinate <=> 3-Dehydroshikimate + H2O (R03084, EC 4.2.1.10). Catalysed by 3-dehydroquinate dehydratase II: aroQ (LH390_06260).
4. 3-Dehydroshikimate <=> Shikimate. Reaction R02413.
5. Shikimate <=> Shikimate 3-phosphate. ATP + Shikimate <=> ADP + Shikimate 3-phosphate (R02412, EC 2.7.1.71). Catalysed by shikimate kinase: LH390_06270.
6. Shikimate 3-phosphate <=> 5-O-(1-Carboxyvinyl)-3-phosphoshikimate. Phosphoenolpyruvate + Shikimate 3-phosphate <=> Orthophosphate + 5-O-(1-Carboxyvinyl)-3-phosphoshikimate (R03460, EC 2.5.1.19). Catalysed by 3-phosphoshikimate 1-carboxyvinyltransferase: aroA (LH390_02845).
7. 5-O-(1-Carboxyvinyl)-3-phosphoshikimate <=> Chorismate. 5-O-(1-Carboxyvinyl)-3-phosphoshikimate <=> Chorismate + Orthophosphate (R01714, EC 4.2.3.5). Catalysed by chorismate synthase: aroC (LH390_06275).

Tryptophan biosynthesis, chorismate => tryptophan (module M00023, complete in this genome):
1. Chorismate <=> Anthranilate. Chorismate + Ammonia <=> Anthranilate + Pyruvate + H2O (R00985, EC 4.1.3.27). Catalysed by anthranilate synthase component I: LH390_11390; anthranilate synthase component II: LH390_11395. Alternatively: Chorismate + L-Glutamine <=> Anthranilate + Pyruvate + L-Glutamate (R00986, EC 4.1.3.27). Catalysed by anthranilate synthase component I: LH390_11390; anthranilate synthase component II: LH390_11395.
2. Anthranilate <=> N-(5-Phospho-D-ribosyl)anthranilate. N-(5-Phospho-D-ribosyl)anthranilate + Diphosphate <=> Anthranilate + 5-Phospho-alpha-D-ribose 1-diphosphate (R01073, EC 2.4.2.18). Catalysed by anthranilate phosphoribosyltransferase: trpD (LH390_11400).
3. N-(5-Phospho-D-ribosyl)anthranilate <=> 1-(2-Carboxyphenylamino)-1-deoxy-D-ribulose 5-phosphate (R03509, EC 5.3.1.24). Catalysed by indole-3-glycerol phosphate synthase / phosphoribosylanthranilate isomerase: trpCF (LH390_11405); phosphoribosyl isomerase A: priA.
4. 1-(2-Carboxyphenylamino)-1-deoxy-D-ribulose 5-phosphate <=> Indoleglycerol phosphate. 1-(2-Carboxyphenylamino)-1-deoxy-D-ribulose 5-phosphate <=> Indoleglycerol phosphate + CO2 + H2O (R03508, EC 4.1.1.48). Catalysed by indole-3-glycerol phosphate synthase: LH390_07300; indole-3-glycerol phosphate synthase / phosphoribosylanthranilate isomerase: trpCF.
5. Indoleglycerol phosphate <=> L-Tryptophan. L-Serine + Indoleglycerol phosphate <=> L-Tryptophan + D-Glyceraldehyde 3-phosphate + H2O (R02722, EC 4.2.1.20). Catalysed by tryptophan synthase alpha chain: trpA (LH390_11415); tryptophan synthase beta chain: trpB (LH390_11410).

Citrate cycle, second carbon oxidation, 2-oxoglutarate => oxaloacetate (module M00011, complete in this genome):
1. 2-Oxoglutarate + Enzyme N6-(lipoyl)lysine => [Dihydrolipoyllysine-residue succinyltransferase] S-succinyldihydrolipoyllysine. 2-Oxoglutarate + Thiamin diphosphate <=> 3-Carboxy-1-hydroxypropyl-ThPP + CO2 (R00621, EC 1.2.4.2). Catalysed by multifunctional 2-oxoglutarate metabolism enzyme: LH390_04380. Then: 3-Carboxy-1-hydroxypropyl-ThPP + Enzyme N6-(lipoyl)lysine <=> [Dihydrolipoyllysine-residue succinyltransferase] S-succinyldihydrolipoyllysine + Thiamin diphosphate (R03316, EC 1.2.4.2). Catalysed by multifunctional 2-oxoglutarate metabolism enzyme: LH390_04380. Alternatively: 2-Oxoglutarate + Enzyme N6-(lipoyl)lysine <=> [Dihydrolipoyllysine-residue succinyltransferase] S-succinyldihydrolipoyllysine + CO2 (R01700, EC 1.2.4.2). Catalysed by multifunctional 2-oxoglutarate metabolism enzyme: LH390_04380.
2. [Dihydrolipoyllysine-residue succinyltransferase] S-succinyldihydrolipoyllysine => Succinyl-CoA + Enzyme N6-(dihydrolipoyl)lysine. Succinyl-CoA + Enzyme N6-(dihydrolipoyl)lysine <=> CoA + [Dihydrolipoyllysine-residue succinyltransferase] S-succinyldihydrolipoyllysine (R02570, EC 2.3.1.61). Catalysed by multifunctional 2-oxoglutarate metabolism enzyme: LH390_04380.
3. Enzyme N6-(dihydrolipoyl)lysine <=> Enzyme N6-(lipoyl)lysine. Enzyme N6-(dihydrolipoyl)lysine + NAD+ <=> Enzyme N6-(lipoyl)lysine + NADH + H+ (R07618, EC 1.8.1.4). Catalysed by dihydrolipoyl dehydrogenase: lpdA (LH390_01130).
4. Succinyl-CoA <=> Succinate. Succinyl-CoA + Acetate <=> Acetyl-CoA + Succinate (R10343, EC 2.8.3.18). Catalysed by succinyl-CoA:acetate CoA-transferase: LH390_09480.
5. Succinate <=> Fumarate. Reaction R02164 (LH390_01145, LH390_01150), as in step 6 of module M00982.
6. Fumarate <=> (S)-Malate. Reaction R01082 (LH390_03940), as in step 7 of module M00982.
7. (S)-Malate <=> Oxaloacetate. Reaction R00342 (LH390_08595), as in step 8 of module M00982. Alternatively: Reaction R00361 (mqo), as in step 8 of module M00982.

Ornithine biosynthesis, glutamate => ornithine (module M00028, complete in this genome):
1. L-Glutamate <=> N-Acetyl-L-glutamate. Acetyl-CoA + L-Glutamate <=> CoA + N-Acetyl-L-glutamate (R00259, EC 2.3.1.1). Catalysed by glutamate N-acetyltransferase / amino-acid N-acetyltransferase: argJ (LH390_05375); N-acetylglutamate synthase: LH390_10260.
2. N-Acetyl-L-glutamate <=> N-Acetyl-L-glutamate 5-phosphate. ATP + N-Acetyl-L-glutamate <=> ADP + N-Acetyl-L-glutamate 5-phosphate (R02649, EC 2.7.2.8). Catalysed by acetylglutamate kinase: argB (LH390_05380).
3. N-Acetyl-L-glutamate 5-phosphate <=> N-Acetyl-L-glutamate 5-semialdehyde. N-Acetyl-L-glutamate 5-semialdehyde + Orthophosphate + NADP+ <=> N-Acetyl-L-glutamate 5-phosphate + NADPH + H+ (R03443, EC 1.2.1.38). Catalysed by N-acetyl-gamma-glutamyl-phosphate reductase: argC (LH390_05370).
4. N-Acetyl-L-glutamate 5-semialdehyde <=> N-Acetylornithine. N-Acetylornithine + 2-Oxoglutarate <=> N-Acetyl-L-glutamate 5-semialdehyde + L-Glutamate (R02283, EC 2.6.1.11). Catalysed by acetylornithine/N-succinyldiaminopimelate aminotransferase: LH390_05385.
5. N-Acetylornithine <=> L-Ornithine. N-Acetylornithine + L-Glutamate <=> L-Ornithine + N-Acetyl-L-glutamate (R02282, EC 2.3.1.35). Catalysed by glutamate N-acetyltransferase / amino-acid N-acetyltransferase: argJ.

Guanine ribonucleotide biosynthesis, IMP => GDP,GTP (module M00050, complete in this genome):
1. IMP <=> Xanthosine 5'-phosphate. IMP + NAD+ + H2O <=> Xanthosine 5'-phosphate + NADH + H+ (R01130, EC 1.1.1.205). Catalysed by IMP dehydrogenase: guaB (LH390_02320), LH390_02325.
2. Xanthosine 5'-phosphate <=> GMP. ATP + Xanthosine 5'-phosphate + Ammonia <=> AMP + Diphosphate + GMP (R01230, EC 6.3.5.2). Catalysed by GMP synthase (glutamine-hydrolysing): guaA (LH390_02340), LH390_05965. Alternatively: ATP + Xanthosine 5'-phosphate + L-Glutamine + H2O <=> AMP + Diphosphate + GMP + L-Glutamate (R01231, EC 6.3.5.2). Catalysed by GMP synthase (glutamine-hydrolysing): guaA, LH390_05965.
3. GMP <=> GDP. ATP + GMP <=> ADP + GDP (R00332, EC 2.7.4.8). Catalysed by guanylate kinase: gmk (LH390_06210).
4. GDP <=> GTP. ATP + GDP <=> ADP + GTP (R00330, EC 2.7.4.6). Catalysed by nucleoside-diphosphate kinase: ndk.

Pyrimidine ribonucleotide biosynthesis, UMP => UDP/UTP,CDP/CTP (module M00052, complete in this genome):
1. UMP <=> UDP. ATP + UMP <=> ADP + UDP (R00158, EC 2.7.4.22). Catalysed by uridylate kinase: pyrH (LH390_07060).
2. UDP <=> UTP. ATP + UDP <=> ADP + UTP (R00156, EC 2.7.4.6). Catalysed by nucleoside-diphosphate kinase: ndk.
3. UTP <=> CTP. ATP + UTP + Ammonia <=> ADP + Orthophosphate + CTP (R00571, EC 6.3.4.2). Catalysed by CTP synthase: LH390_05495. Alternatively: ATP + UTP + L-Glutamine + H2O <=> ADP + Orthophosphate + CTP + L-Glutamate (R00573, EC 6.3.4.2). Catalysed by CTP synthase: LH390_05495.
4. CTP <=> CDP. ATP + CDP <=> ADP + CTP (R00570, EC 2.7.4.6). Catalysed by nucleoside-diphosphate kinase: ndk.

Coenzyme A biosynthesis, pantothenate => CoA (module M00120, complete in this genome):
1. Pantothenate <=> D-4'-Phosphopantothenate. ATP + Pantothenate <=> ADP + D-4'-Phosphopantothenate (R03018, EC 2.7.1.33). Catalysed by type I pantothenate kinase: coaA (LH390_03885).
2. D-4'-Phosphopantothenate <=> (R)-4'-Phosphopantothenoyl-L-cysteine. CTP + D-4'-Phosphopantothenate + L-Cysteine <=> CMP + Diphosphate + (R)-4'-Phosphopantothenoyl-L-cysteine (R04231, EC 6.3.2.5). Catalysed by phosphopantothenoylcysteine decarboxylase / phosphopantothenate---cysteine ligase: coaBC (LH390_06200).
3. (R)-4'-Phosphopantothenoyl-L-cysteine <=> Pantetheine 4'-phosphate. (R)-4'-Phosphopantothenoyl-L-cysteine <=> Pantetheine 4'-phosphate + CO2 (R03269, EC 4.1.1.36). Catalysed by phosphopantothenoylcysteine decarboxylase / phosphopantothenate---cysteine ligase: coaBC.
4. Pantetheine 4'-phosphate <=> Dephospho-CoA. ATP + Pantetheine 4'-phosphate <=> Diphosphate + Dephospho-CoA (R03035, EC 2.7.7.3). Catalysed by pantetheine-phosphate adenylyltransferase: coaD (LH390_05215).
5. Dephospho-CoA <=> CoA. ATP + Dephospho-CoA <=> ADP + CoA (R00130, EC 2.7.1.24). Catalysed by dephospho-CoA kinase: coaE (LH390_05260).

Galactofuranan biosynthesis, decaprenyl phosphate + UDP-GlcNAc (+ dTDP-Rha/UDP-Galf) => GL-5 (module M00888, complete in this genome):
1. Decaprenol phosphate + UDP-N-acetyl-D-glucosamine <=> GlcNAc-pyrophosphoryldecaprenol. UDP-N-acetyl-D-glucosamine + Decaprenol phosphate <=> UMP + GlcNAc-pyrophosphoryldecaprenol (R12075, EC 2.7.8.35). Catalysed by UDP-GlcNAc:undecaprenyl-phosphate/decaprenyl-phosphate GlcNAc-1-phosphate transferase: LH390_04730.
2. GlcNAc-pyrophosphoryldecaprenol + dTDP-L-rhamnose <=> Rhamnosyl-N-acetyl-glucosaminyl-decaprenyl diphosphate. dTDP-L-rhamnose + GlcNAc-pyrophosphoryldecaprenol <=> dTDP + Rhamnosyl-N-acetyl-glucosaminyl-decaprenyl diphosphate (R12077, EC 2.4.1.289). Catalysed by N-acetylglucosaminyl-diphospho-decaprenol L-rhamnosyltransferase: LH390_02735.
3. Rhamnosyl-N-acetyl-glucosaminyl-decaprenyl diphosphate + UDP-alpha-D-galactofuranose <=> Glycolipid 3. UDP-alpha-D-galactofuranose + Rhamnosyl-N-acetyl-glucosaminyl-decaprenyl diphosphate <=> UDP + Glycolipid 3 (R12078, EC 2.4.1.287). Catalysed by rhamnopyranosyl-N-acetylglucosaminyl-diphospho-decaprenol beta-1,3/1,4-galactofuranosyltransferase: LH390_00560.
4. Glycolipid 3 <=> Glycolipid 4. UDP-alpha-D-galactofuranose + Glycolipid 3 <=> UDP + Glycolipid 4 (R12079, EC 2.4.1.287). Catalysed by rhamnopyranosyl-N-acetylglucosaminyl-diphospho-decaprenol beta-1,3/1,4-galactofuranosyltransferase: LH390_00560.
5. Glycolipid 4 <=> Glycolipid 5. UDP-alpha-D-galactofuranose + Glycolipid 4 <=> UDP + Glycolipid 5 (R12080, EC 2.4.1.288). Catalysed by galactofuranosylgalactofuranosylrhamnosyl-N-acetylglucosaminyl-diphospho-decaprenol beta-1,5/1,6-galactofuranosyltransferase: LH390_10880.

Adenine ribonucleotide biosynthesis, IMP => ADP,ATP (module M00049, complete in this genome):
1. IMP <=> N6-(1,2-Dicarboxyethyl)-AMP. GTP + IMP + L-Aspartate <=> GDP + Orthophosphate + N6-(1,2-Dicarboxyethyl)-AMP (R01135, EC 6.3.4.4). Catalysed by adenylosuccinate synthase: LH390_10400.
2. N6-(1,2-Dicarboxyethyl)-AMP <=> AMP. N6-(1,2-Dicarboxyethyl)-AMP <=> Fumarate + AMP (R01083, EC 4.3.2.2). Catalysed by adenylosuccinate lyase: purB.
3. AMP <=> ADP. ATP + AMP <=> 2 ADP (R00127, EC 2.7.4.3). Catalysed by adenylate kinase: LH390_02035.
4. ADP <=> ATP. ATP + NDP <=> ADP + Nucleoside triphosphate (R00331, EC 2.7.4.6). Catalysed by nucleoside-diphosphate kinase: ndk.

C1-unit interconversion, prokaryotes (module M00140, complete in this genome):
1. Tetrahydrofolate <=> 5,10-Methylenetetrahydrofolate. 5,10-Methylenetetrahydrofolate + Glycine + H2O <=> Tetrahydrofolate + L-Serine (R00945, EC 2.1.2.1). Catalysed by glycine hydroxymethyltransferase: LH390_03890.
2. 5,10-Methylenetetrahydrofolate <=> 5,10-Methenyltetrahydrofolate. 5,10-Methylenetetrahydrofolate + NADP+ <=> 5,10-Methenyltetrahydrofolate + NADPH (R01220, EC 1.5.1.5). Catalysed by methylenetetrahydrofolate dehydrogenase (NADP+) / methenyltetrahydrofolate cyclohydrolase: LH390_02475.
3. 5,10-Methenyltetrahydrofolate <=> 10-Formyltetrahydrofolate. 5,10-Methenyltetrahydrofolate + H2O <=> 10-Formyltetrahydrofolate + H+ (R01655, EC 3.5.4.9). Catalysed by methylenetetrahydrofolate dehydrogenase (NADP+) / methenyltetrahydrofolate cyclohydrolase: LH390_02475.
4. 10-Formyltetrahydrofolate <=> Tetrahydrofolate. Tetrahydrofolate + Formate + ATP <=> ADP + Orthophosphate + 10-Formyltetrahydrofolate (R00943, EC 6.3.4.3). Catalysed by formate--tetrahydrofolate ligase: LH390_05835.

Histidine degradation, histidine => N-formiminoglutamate => glutamate (module M00045, complete in this genome):
1. L-Histidine <=> Urocanate. L-Histidine <=> Urocanate + Ammonia (R01168, EC 4.3.1.3). Catalysed by histidine ammonia-lyase: hutH (LH390_08890).
2. Urocanate <=> 4-Imidazolone-5-propanoate. 4-Imidazolone-5-propanoate <=> Urocanate + H2O (R02914, EC 4.2.1.49). Catalysed by urocanate hydratase: LH390_08880.
3. 4-Imidazolone-5-propanoate <=> N-Formimino-L-glutamate. 4-Imidazolone-5-propanoate + H2O <=> N-Formimino-L-glutamate (R02288, EC 3.5.2.7). Catalysed by imidazolonepropionase: hutI (LH390_08860).
4. N-Formimino-L-glutamate <=> N-Formyl-L-glutamate. Reaction R02286.
5. N-Formyl-L-glutamate <=> L-Glutamate. Reaction R00525.
  Alternative to steps 4-5: N-Formimino-L-glutamate <=> L-Glutamate. N-Formimino-L-glutamate + H2O <=> L-Glutamate + Formamide (R02285, EC 3.5.3.8). Catalysed by formiminoglutamase: hutG (LH390_08900).

Glycine cleavage system (module M00621, complete in this genome):
1. Glycine + Lipoylprotein <=> [Protein]-S8-aminomethyldihydrolipoyllysine + CO2 (R03425, EC 1.4.4.2). Catalysed by glycine cleavage system P protein (glycine dehydrogenase): gcvP (LH390_07820).
2. [Protein]-S8-aminomethyldihydrolipoyllysine + Tetrahydrofolate <=> Dihydrolipoylprotein + 5,10-Methylenetetrahydrofolate + Ammonia (R04125, EC 2.1.2.10). Catalysed by glycine cleavage system T protein (aminomethyltransferase): gcvT (LH390_07825).
3. Dihydrolipoylprotein <=> Lipoylprotein. Dihydrolipoylprotein + NAD+ <=> Lipoylprotein + NADH + H+ (R03815, EC 1.8.1.4). Catalysed by dihydrolipoyl dehydrogenase: lpdA.
4. From the substrate of step 2: Glycine + Tetrahydrofolate <=> Ammonia + 5,10-Methylenetetrahydrofolate. Glycine + Tetrahydrofolate + NAD+ <=> 5,10-Methylenetetrahydrofolate + Ammonia + CO2 + NADH + H+ (R01221, EC 1.4.1.27). Catalysed by glycine cleavage system P protein (glycine dehydrogenase): gcvP; dihydrolipoyl dehydrogenase: lpdA; glycine cleavage system T protein (aminomethyltransferase): gcvT; glycine cleavage system H protein: gcvH (LH390_07830).

Galactose degradation, Leloir pathway, galactose => alpha-D-glucose-1P (module M00632, complete in this genome):
1. D-Galactose <=> alpha-D-Galactose (R10619, EC 5.1.3.3). Catalysed by aldose 1-epimerase: LH390_05415.
2. alpha-D-Galactose <=> alpha-D-Galactose 1-phosphate. ATP + alpha-D-Galactose <=> ADP + alpha-D-Galactose 1-phosphate (R01092, EC 2.7.1.6). Catalysed by galactokinase: galK (LH390_05435), LH390_07945.
3. alpha-D-Galactose 1-phosphate + UDP-glucose <=> UDP-alpha-D-galactose + D-Glucose 1-phosphate. UDP-glucose + alpha-D-Galactose 1-phosphate <=> D-Glucose 1-phosphate + UDP-alpha-D-galactose (R00955, EC 2.7.7.12). Catalysed by UDPglucose--hexose-1-phosphate uridylyltransferase: galT (LH390_05430).
4. UDP-alpha-D-galactose <=> UDP-glucose. UDP-glucose <=> UDP-alpha-D-galactose (R00291, EC 5.1.3.2). Catalysed by UDP-glucose 4-epimerase: LH390_01090, galE (LH390_06620).

Leucine biosynthesis, 2-oxoisovalerate => 2-oxoisocaproate (module M00432, complete in this genome):
1. 3-Methyl-2-oxobutanoic acid + Acetyl-CoA <=> alpha-Isopropylmalate. alpha-Isopropylmalate + CoA <=> Acetyl-CoA + 3-Methyl-2-oxobutanoic acid + H2O (R01213, EC 2.3.3.13). Catalysed by 2-isopropylmalate synthase: leuA (LH390_00805).
2. alpha-Isopropylmalate => (2R,3S)-3-Isopropylmalate. alpha-Isopropylmalate <=> 2-Isopropylmaleate + H2O (R03968, EC 4.2.1.33). Catalysed by 3-isopropylmalate/(R)-2-methylmalate dehydratase large subunit: leuC (LH390_05160); 3-isopropylmalate/(R)-2-methylmalate dehydratase small subunit: leuD (LH390_05165). Then: (2R,3S)-3-Isopropylmalate <=> 2-Isopropylmaleate + H2O (R04001, EC 4.2.1.33). Catalysed by 3-isopropylmalate/(R)-2-methylmalate dehydratase large subunit: leuC; 3-isopropylmalate/(R)-2-methylmalate dehydratase small subunit: leuD.
3. (2R,3S)-3-Isopropylmalate <=> 4-Methyl-2-oxopentanoate. (2R,3S)-3-Isopropylmalate + NAD+ <=> (2S)-2-Isopropyl-3-oxosuccinate + NADH + H+ (R04426, EC 1.1.1.85). Catalysed by 3-isopropylmalate dehydrogenase: LH390_05085. Then: 4-Methyl-2-oxopentanoate + CO2 <=> (2S)-2-Isopropyl-3-oxosuccinate (R01652). Non-enzymatic.

dTDP-L-Rha biosynthesis, Glc-1P => dTDP-L-Rha (module M00793, complete in this genome):
1. D-Glucose 1-phosphate <=> dTDP-glucose. dTTP + D-Glucose 1-phosphate <=> Diphosphate + dTDP-glucose (R02328, EC 2.7.7.24). Catalysed by glucose-1-phosphate thymidylyltransferase: rfbA (LH390_01455).
2. dTDP-glucose <=> dTDP-4-oxo-6-deoxy-D-glucose. dTDP-glucose <=> dTDP-4-oxo-6-deoxy-D-glucose + H2O (R06513, EC 4.2.1.46). Catalysed by dTDP-glucose 4,6-dehydratase: rfbB (LH390_01445).
3. dTDP-4-oxo-6-deoxy-D-glucose <=> dTDP-4-dehydro-beta-L-rhamnose (R06514, EC 5.1.3.13). Catalysed by dTDP-4-dehydrorhamnose 3,5-epimerase: rfbC (LH390_01450).
4. dTDP-4-dehydro-beta-L-rhamnose <=> dTDP-L-rhamnose. dTDP-L-rhamnose + NADP+ <=> dTDP-4-dehydro-beta-L-rhamnose + NADPH + H+ (R02777, EC 1.1.1.133). Catalysed by dTDP-4-dehydrorhamnose reductase: rfbD (LH390_02730).

Lipoic acid biosynthesis, plants and bacteria, octanoyl-ACP => dihydrolipoyl-E2/H (module M00881, complete in this genome):
1. Octanoyl-[acp] <=> [Lipoyl-carrier protein E2]-N6-octanoyl-L-lysine. Octanoyl-[acp] + Lipoyl-carrier protein E2 <=> [Lipoyl-carrier protein E2]-N6-octanoyl-L-lysine + Acyl-carrier protein (R12427, EC 2.3.1.181). Catalysed by lipoyl(octanoyl) transferase: lipB (LH390_07835).
2. [Lipoyl-carrier protein E2]-N6-octanoyl-L-lysine <=> Enzyme N6-(dihydrolipoyl)lysine. [Lipoyl-carrier protein E2]-N6-octanoyl-L-lysine + [Fe-S] cluster scaffold protein carrying a [4Fe-4S]2+ cluster + 2 S-Adenosyl-L-methionine + 2 Reduced [2Fe-2S] ferredoxin + 8 H+ <=> Enzyme N6-(dihydrolipoyl)lysine + [Fe-S] cluster scaffold protein + 2 Hydrogen sulfide + 4 Fe2+ + 2 L-Methionine + 2 5'-Deoxyadenosine + 2 Oxidized [2Fe-2S] ferredoxin (R12423, EC 2.8.1.8). Catalysed by lipoyl synthase: lipA (LH390_07840).
3. From the substrate of step 1: Octanoyl-[acp] <=> [Glycine cleavage system H]-N6-octanoyl-L-lysine. Octanoyl-[acp] + Glycine cleavage system H <=> [Glycine cleavage system H]-N6-octanoyl-L-lysine + Acyl-carrier protein (R12428, EC 2.3.1.181). Catalysed by lipoyl(octanoyl) transferase: lipB.
4. [Glycine cleavage system H]-N6-octanoyl-L-lysine <=> Dihydrolipoylprotein. [Glycine cleavage system H]-N6-octanoyl-L-lysine + [Fe-S] cluster scaffold protein carrying a [4Fe-4S]2+ cluster + 2 S-Adenosyl-L-methionine + 2 Reduced [2Fe-2S] ferredoxin + 8 H+ <=> Dihydrolipoylprotein + [Fe-S] cluster scaffold protein + 2 Hydrogen sulfide + 4 Fe2+ + 2 L-Methionine + 2 5'-Deoxyadenosine + 2 Oxidized [2Fe-2S] ferredoxin (R12424, EC 2.8.1.8). Catalysed by lipoyl synthase: lipA.

C10-C20 isoprenoid biosynthesis, bacteria (module M00364, complete in this genome):
1. Dimethylallyl diphosphate + Isopentenyl diphosphate <=> Geranyl diphosphate. Dimethylallyl diphosphate + Isopentenyl diphosphate <=> Diphosphate + Geranyl diphosphate (R01658, EC 2.5.1.1). Catalysed by geranylgeranyl diphosphate synthase, type I: LH390_07670.
2. Geranyl diphosphate + Isopentenyl diphosphate <=> trans,trans-Farnesyl diphosphate. Geranyl diphosphate + Isopentenyl diphosphate <=> Diphosphate + trans,trans-Farnesyl diphosphate (R02003, EC 2.5.1.10). Catalysed by geranylgeranyl diphosphate synthase, type I: LH390_07670.
3. trans,trans-Farnesyl diphosphate + Isopentenyl diphosphate <=> Geranylgeranyl diphosphate. trans,trans-Farnesyl diphosphate + Isopentenyl diphosphate <=> Diphosphate + Geranylgeranyl diphosphate (R02061, EC 2.5.1.29). Catalysed by geranylgeranyl diphosphate synthase, type I: LH390_07670.

Proline biosynthesis, glutamate => proline (module M00015, complete in this genome):
1. L-Glutamate <=> L-Glutamyl 5-phosphate. ATP + L-Glutamate <=> ADP + L-Glutamyl 5-phosphate (R00239, EC 2.7.2.11). Catalysed by glutamate 5-kinase: proB (LH390_08545).
2. L-Glutamyl 5-phosphate <=> L-Glutamate 5-semialdehyde. L-Glutamate 5-semialdehyde + Orthophosphate + NADP+ <=> L-Glutamyl 5-phosphate + NADPH + H+ (R03313, EC 1.2.1.41). Catalysed by glutamate-5-semialdehyde dehydrogenase: LH390_08480.
3. L-Glutamate 5-semialdehyde <=> (S)-1-Pyrroline-5-carboxylate. L-Glutamate 5-semialdehyde <=> (S)-1-Pyrroline-5-carboxylate + H2O (R03314). Non-enzymatic.
4. (S)-1-Pyrroline-5-carboxylate <=> L-Proline. L-Proline + NADP+ <=> (S)-1-Pyrroline-5-carboxylate + NADPH + H+ (R01251, EC 1.5.1.2). Catalysed by pyrroline-5-carboxylate reductase: proC (LH390_01275).

Dissimilatory nitrate reduction, nitrate => ammonia (module M00530, complete in this genome):
1. Nitrate <=> Nitrite. Nitrite + Acceptor + H2O <=> Nitrate + Reduced acceptor (R00798, EC 1.7.99.-). Catalysed by nitrate reductase / nitrite oxidoreductase, alpha subunit: LH390_04540; nitrate reductase / nitrite oxidoreductase, beta subunit: narH (LH390_04535); nitrate reductase gamma subunit: narI (LH390_04525). Alternatively: Nitrate + Hydroquinone <=> Nitrite + Quinone + H2O (R09497, EC 1.7.5.1). Catalysed by nitrate reductase / nitrite oxidoreductase, alpha subunit: LH390_04540; nitrate reductase / nitrite oxidoreductase, beta subunit: narH; nitrate reductase gamma subunit: narI.
2. Nitrite <=> Ammonia. Ammonia + 3 NAD+ + 2 H2O <=> Nitrite + 3 NADH + 3 H+ (R00787, EC 1.7.1.15). Catalysed by nitrite reductase (NADH) large subunit: nirB (LH390_01675); nitrite reductase (NADH) small subunit: nirD (LH390_01670).

Arginine biosynthesis, ornithine => arginine (module M00844, complete in this genome):
1. Carbamoyl phosphate + L-Ornithine <=> L-Citrulline. Carbamoyl phosphate + L-Ornithine <=> Orthophosphate + L-Citrulline (R01398, EC 2.1.3.3). Catalysed by ornithine carbamoyltransferase: argF (LH390_09970).
2. L-Citrulline + L-Aspartate <=> N-(L-Arginino)succinate. ATP + L-Citrulline + L-Aspartate <=> AMP + Diphosphate + N-(L-Arginino)succinate (R01954, EC 6.3.4.5). Catalysed by argininosuccinate synthase: LH390_05395.
3. N-(L-Arginino)succinate <=> L-Arginine + Fumarate. N-(L-Arginino)succinate <=> Fumarate + L-Arginine (R01086, EC 4.3.2.1). Catalysed by argininosuccinate lyase: argH (LH390_05400).

GDP-Man biosynthesis, Fru-6P => GDP-Man (module M01000, complete in this genome):
1. D-Fructose 6-phosphate <=> D-Mannose 6-phosphate. D-Mannose 6-phosphate <=> D-Fructose 6-phosphate (R00772, EC 5.3.1.8). Catalysed by mannose-6-phosphate isomerase: manA (LH390_02770).
2. D-Mannose 6-phosphate <=> D-Mannose 1-phosphate (R01818, EC 5.4.2.8). Catalysed by phosphomannomutase: LH390_02760.
3. D-Mannose 1-phosphate <=> GDP-mannose. GTP + D-Mannose 1-phosphate <=> Diphosphate + GDP-mannose (R00885, EC 2.7.7.13). Catalysed by mannose-1-phosphate guanylyltransferase: LH390_02740.

Cysteine biosynthesis, serine => cysteine (module M00021, complete in this genome):
1. L-Serine <=> O-Acetyl-L-serine. L-Serine + Acetyl-CoA <=> O-Acetyl-L-serine + CoA (R00586, EC 2.3.1.30). Catalysed by serine O-acetyltransferase: cysE (LH390_09425).
2. O-Acetyl-L-serine + Hydrogen sulfide <=> L-Cysteine. O-Acetyl-L-serine + Hydrogen sulfide <=> L-Cysteine + Acetate (R00897, EC 2.5.1.47). Catalysed by cysteine synthase: cysK (LH390_09420).

Phosphate acetyltransferase-acetate kinase pathway, acetyl-CoA => acetate (module M00579, complete in this genome):
1. Acetyl-CoA <=> Acetyl phosphate. Acetyl-CoA + Orthophosphate <=> CoA + Acetyl phosphate (R00230, EC 2.3.1.8). Catalysed by phosphate acetyltransferase: pta (LH390_10355).
2. Acetyl phosphate <=> Acetate. ATP + Acetate <=> ADP + Acetyl phosphate (R00315, EC 2.7.2.1). Catalysed by acetate kinase: LH390_10350.

Proline degradation, proline => glutamate (module M00970, complete in this genome):
1. L-Proline <=> (S)-1-Pyrroline-5-carboxylate. L-Proline + Quinone <=> (S)-1-Pyrroline-5-carboxylate + Hydroquinone (R01253, EC 1.5.5.2). Catalysed by RHH-type transcriptional regulator, proline utilization regulon repressor / proline dehydrogenase / delta 1-pyrroline-5-carboxylate dehydrogenase: LH390_10550.
2. (S)-1-Pyrroline-5-carboxylate <=> L-Glutamate 5-semialdehyde. L-Glutamate 5-semialdehyde <=> (S)-1-Pyrroline-5-carboxylate + H2O (R03314). Non-enzymatic.
3. L-Glutamate 5-semialdehyde <=> L-Glutamate. L-Glutamate 5-semialdehyde + NADP+ + H2O <=> L-Glutamate + NADPH + H+ (R13148, EC 1.2.1.88). Catalysed by RHH-type transcriptional regulator, proline utilization regulon repressor / proline dehydrogenase / delta 1-pyrroline-5-carboxylate dehydrogenase: LH390_10550.
